Cell Envelope Biosynthesis in Escherichia coli str. K-12 substr. MG1655
Subsystem of pMeOH (Rodri-rf/Metabolic_engineering_weird_tests), a genome-scale metabolic model of Escherichia coli str. K-12 substr. MG1655. It holds 138 reactions and 58 genes.
The model file names no subsystems; reactions are grouped by the subsystem or pathway that their identifiers have in BiGG, VMH, KEGG or MetaCyc, so a group may be only a fragment of its pathway.

- D-Glucosamine 1-phosphate <-> D-Glucosamine 6-phosphate in the cytosol. Phosphoglucosamine mutase (EC 5.4.2.10), encoded by glmM [b3176].
- D-Glutamate <-> L-Glutamate in the cytosol. Glutamate racemase (EC 5.1.1.3), encoded by murI [b3967].
- DTDP-4-dehydro-6-deoxy-D-glucose + L-Glutamate -> 2-Oxoglutarate + DTDP-4-amino-4,6-dideoxy-D-galactose in the cytosol. DTDP-4-amino-4,6-dideoxy-D-glucose transaminase (EC 2.6.1.59), encoded by wecE [b3791].
- Acetyl-CoA + DTDP-4-amino-4,6-dideoxy-D-galactose -> CoA + DTDP-4-acetamido-4,6-dideoxy-D-galactose + H+ in the cytosol. DTDP-4-amino-4,6-dideoxy-D-glucose acetyltransferase (EC 2.3.1.210), encoded by rffC [b3790].
- DTDP-4-acetamido-4,6-dideoxy-D-galactose + Undecaprenyl-diphospho-N-acetylglucosamine-N-acetylmannosaminuronate -> DTDP + H+ + Undecaprenyl-diphospho N-acetylglucosamine-N-acetylmannosaminuronate-N-acetamido-4,6-dideoxy-D-galactose in the cytosol. DTDP-N-4-acetamido-4,6-dideoxy-D-galactose transferase (EC 2.4.1.325), encoded by wecF [b4481].
- DTTP + D-Glucose 1-phosphate + H+ -> DTDPglucose + Diphosphate in the cytosol. Glucose-1-phosphate thymidylyltransferase (EC 2.7.7.24), encoded by rfbA [b2039] or rffH [b3789].
- DTDPglucose -> DTDP-4-dehydro-6-deoxy-D-glucose + H2O in the cytosol. DTDPglucose 4,6-dehydratase (EC 4.2.1.46), encoded by rffG [b3788] or rfbB [b2041].
- DTDP-4-dehydro-6-deoxy-D-glucose -> DTDP-4-dehydro-6-deoxy-L-mannose in the cytosol. DTDP-4-dehydrorhamnose 3,5-epimerase (EC 5.1.3.13), encoded by rfbC [b2038].
- DTDP-4-dehydro-6-deoxy-L-mannose + H+ + NADPH -> DTDP-L-rhamnose + NADP+ in the cytosol. DTDP-4-dehydrorhamnose reductase (EC 1.1.1.133), encoded by rfbD [b2040].
- UDPgalactose -> UDP-D-galacto-1,4-furanose in the cytosol. UDPgalactopyranose mutase (EC 5.4.99.9), encoded by glf [b2036].
- D-Glucose 1-phosphate + H+ + UTP -> Diphosphate + UDPglucose in the cytosol. UTP-glucose-1-phosphate uridylyltransferase (irreversible) (EC 2.7.7.9, 2.7.7.64), encoded by galU [b1236].
- H2O + 2 NAD+ + UDPglucose -> 3 H+ + 2 NADH + UDP-D-glucuronate in the cytosol. UDPglucose 6-dehydrogenase (EC 1.1.1.22), encoded by ugd [b2028].
- Undecaprenyl phosphate + UDPglucose <-> Undecaprenol-diphosphate-glucose + UMP in the cytosol. Undecaprenyl-phosphate glucose phosphotransferase, encoded by wcaJ [b2047].
- Acetyl-CoA + D-Glucosamine 1-phosphate -> N-Acetyl-D-glucosamine 1-phosphate + CoA + H+ in the cytosol. Glucosamine-1-phosphate N-acetyltransferase (EC 2.3.1.4, 2.3.1.157), encoded by glmU [b3730].
- N-Acetyl-D-glucosamine 1-phosphate + H+ + UTP -> Diphosphate + UDP-N-acetyl-D-glucosamine in the cytosol. UDP-N-acetylglucosamine diphosphorylase (EC 2.7.7.23), encoded by glmU [b3730].
- Phosphoenolpyruvate + UDP-N-acetyl-D-glucosamine -> Phosphate + UDP-N-acetyl-3-O-(1-carboxyvinyl)-D-glucosamine in the cytosol. UDP-N-acetylglucosamine 1-carboxyvinyltransferase (EC 2.5.1.7), encoded by murA [b3189].
- H+ + NADPH + UDP-N-acetyl-3-O-(1-carboxyvinyl)-D-glucosamine -> NADP+ + UDP-N-acetylmuramate in the cytosol. UDP-N-acetylenolpyruvoylglucosamine reductase (EC 1.3.1.98), encoded by murB [b3972].
- L-Alanine + ATP + UDP-N-acetylmuramate -> ADP + H+ + Phosphate + UDP-N-acetylmuramoyl-L-alanine in the cytosol. UDP-N-acetylmuramoyl-L-alanine synthetase (EC 6.3.2.8), encoded by murC [b0091].
- ATP + D-Glutamate + UDP-N-acetylmuramoyl-L-alanine -> ADP + H+ + Phosphate + UDP-N-acetylmuramoyl-L-alanyl-D-glutamate in the cytosol. UDP-N-acetylmuramoyl-L-alanyl-D-glutamate synthetase (EC 6.3.2.9), encoded by murD [b0088].
- Meso-2,6-Diaminoheptanedioate + ATP + UDP-N-acetylmuramoyl-L-alanyl-D-glutamate -> ADP + H+ + Phosphate + UDP-N-acetylmuramoyl-L-alanyl-D-gamma-glutamyl-meso-2,6-diaminopimelate in the cytosol. UDP-N-acetylmuramoyl-L-alanyl-D-glutamyl-meso-2,6-diaminopimelate synthetase (EC 6.3.2.13), encoded by murE [b0085].
- D-Alanyl-D-alanine + ATP + UDP-N-acetylmuramoyl-L-alanyl-D-gamma-glutamyl-meso-2,6-diaminopimelate -> ADP + H+ + Phosphate + UDP-N-acetylmuramoyl-L-alanyl-D-glutamyl-meso-2,6-diaminopimeloyl-D-alanyl-D-alanine in the cytosol. UDP-N-acetylmuramoyl-L-alanyl-D-glutamyl-meso-2,6-diaminopimeloyl-D-alanyl-D-alanine synthetase (EC 6.3.2.10), encoded by murF [b0086].
- Undecaprenyl phosphate + UDP-N-acetylmuramoyl-L-alanyl-D-glutamyl-meso-2,6-diaminopimeloyl-D-alanyl-D-alanine -> Undecaprenyl-diphospho-N-acetylmuramoyl-L-alanyl-D-glutamyl-meso-2,6-diaminopimeloyl-D-alanyl-D-alanine + UMP in the cytosol. Phospho-N-acetylmuramoyl-pentapeptide-transferase (meso-2,6-diaminopimelate) (EC 2.7.8.13), encoded by mraY [b0087].
- UDP-N-acetyl-D-glucosamine + Undecaprenyl-diphospho-N-acetylmuramoyl-L-alanyl-D-glutamyl-meso-2,6-diaminopimeloyl-D-alanyl-D-alanine -> H+ + Undecaprenyl-diphospho-N-acetylmuramoyl-(N-acetylglucosamine)-L-ala-D-glu-meso-2,6-diaminopimeloyl-D-ala-D-ala + UDP in the cytosol. UDP-N-acetylglucosamine-N-acetylmuramyl-(pentapeptide)pyrophosphoryl-undecaprenol N-acetylglucosamine transferase (EC 2.4.1.227), encoded by murG [b0090].
- UDP-N-acetyl-D-glucosamine <-> UDP-N-acetyl-D-mannosamine in the cytosol. UDP-N-acetylglucosamine 2-epimerase (EC 5.1.3.14), encoded by wecB [b3786].
- H2O + 2 NAD+ + UDP-N-acetyl-D-mannosamine -> 3 H+ + 2 NADH + UDP-N-acetyl-D-mannosaminouronate in the cytosol. UDP-N-acetyl-D-mannosamine oxidoreductase (EC 1.1.1.336), encoded by wecC [b3787].
- UDP-N-acetyl-D-mannosaminouronate + Undecaprenyl diphospho N-acetyl-glucosamine -> H+ + UDP + Undecaprenyl-diphospho-N-acetylglucosamine-N-acetylmannosaminuronate in the cytosol. UDP-N-acetyl-D-mannosaminuronic acid transferase (EC 2.4.1.180), encoded by rffM [b3794].
- UDP-N-acetyl-D-glucosamine + Undecaprenyl phosphate -> UMP + Undecaprenyl diphospho N-acetyl-glucosamine in the cytosol. UDP-N-acetylglucosamine:undecaprenylphosphate N-acetylglucosamine -1-phosphate transferase, encoded by wecA [b3784].
- Poly-?-1,6-N-acetyl-D-glucosamine + UDP <-> UDP-N-acetyl-D-glucosamine in the cytosol. Poly-?-1,6-N-acetyl-D-glucosamine synthase, encoded by pgaD [b1021] and pgaC [b1022].
- D-Fructose 6-phosphate + L-Glutamine -> D-Glucosamine 6-phosphate + L-Glutamate in the cytosol. Glutamine-fructose-6-phosphate transaminase (EC 2.6.1.16), encoded by glmS [b3729].
- Ethanolamine -> Acetaldehyde + Ammonium in the cytosol. Ethanolamine ammonia-lyase (EC 4.3.1.7), encoded by eutB [b2441] and eutC [b2440].
- H2O + 1D-myo-Inositol 1-phosphate -> Myo-Inositol + Phosphate in the cytosol. Myo-inositol 1-phosphatase (EC 3.1.3.25), encoded by suhB [b2533].
- ATP [cytosol] + CoA [cytosol] + H+ [periplasm] + Hexadecanoate (n-C16:0) [periplasm] -> AMP [cytosol] + H+ [cytosol] + Palmitoyl-CoA (n-C16:0CoA) [cytosol] + Diphosphate [cytosol]. Fatty-acid-CoA ligase (hexadecanoate transport via vectoral Co-A coupling), encoded by fadK [b1701] or fadD [b1805].
- H2O + Palmitoyl-CoA (n-C16:0CoA) -> CoA + H+ + Hexadecanoate (n-C16:0) in the cytosol. Fatty-acid-CoA thioesterase (hexadecanoate) (EC 3.1.2.22, 3.1.2.2), encoded by tesB [b0452].
- Acyl carrier protein + ATP + Hexadecanoate (n-C16:0) -> AMP + Palmitoyl-ACP (n-C16:0ACP) + Diphosphate in the cytosol. Acyl-[acyl-carrier-protein] synthetase  (n-C16:0) (EC 6.2.1.20), encoded by acpP [b1094] and aas [b2836].
- H+ + Malonyl-[acyl-carrier protein] + Palmitoyl-ACP (n-C16:0ACP) -> 3-Oxooctadecanoyl-[acyl-carrier protein] + Acyl carrier protein + CO2 in the cytosol. 3-oxoacyl-[acyl-carrier-protein] synthase (n-C18:0) (EC 2.3.1.41), encoded by fabF [b1095] or fabB [b2323].
- 3-Oxooctadecanoyl-[acyl-carrier protein] + H+ + NADPH <-> (R)-3-Hydroxyoctadecanoyl-[acyl-carrier protein] + NADP+ in the cytosol. 3-oxoacyl-[acyl-carrier-protein] reductase (n-C18:0) (EC 1.1.1.100), encoded by fabG [b1093].
- (R)-3-Hydroxyoctadecanoyl-[acyl-carrier protein] -> H2O + Trans-octadec-2-enoyl-[acyl-carrier protein] in the cytosol. 3-hydroxyacyl-[acyl-carrier-protein] dehydratase (n-C18:0) (EC 4.2.1.61, 4.2.1.-, 2.3.1.-), encoded by fabA [b0954] or fabZ [b0180].
- H+ + NADH + Trans-octadec-2-enoyl-[acyl-carrier protein] -> NAD+ + Octadecanoyl-ACP (n-C18:0ACP) in the cytosol. Enoyl-[acyl-carrier-protein] reductase (NADH) (n-C18:0) (EC 1.3.1.9), encoded by fabI [b1288].
- H+ + NADPH + Trans-octadec-2-enoyl-[acyl-carrier protein] -> NADP+ + Octadecanoyl-ACP (n-C18:0ACP) in the cytosol. Enoyl-[acyl-carrier-protein] reductase (NADPH) (n-C18:0) (EC 1.3.1.10), encoded by fabI [b1288].
- Acyl carrier protein + ATP + Tetradecanoate (n-C14:0) -> AMP + Myristoyl-ACP (n-C14:0ACP) + Diphosphate in the cytosol. Acyl-[acyl-carrier-protein] synthetase (n-C14:0) (EC 6.2.1.20), encoded by acpP [b1094] and aas [b2836].
- H+ + Malonyl-[acyl-carrier protein] + Myristoyl-ACP (n-C14:0ACP) -> 3-Oxohexadecanoyl-[acyl-carrier protein] + Acyl carrier protein + CO2 in the cytosol. 3-oxoacyl-[acyl-carrier-protein] synthase (n-C16:0) (EC 2.3.1.86), encoded by fabB [b2323] or fabF [b1095].
- 3-Oxohexadecanoyl-[acyl-carrier protein] + H+ + NADPH <-> R-3-hydroxypalmitoyl-[acyl-carrier protein] + NADP+ in the cytosol. 3-oxoacyl-[acyl-carrier-protein] reductase (n-C16:0) (EC 2.3.1.86, 2.3.1.-, 2.3.1.85, 1.1.1.100), encoded by fabG [b1093].
- R-3-hydroxypalmitoyl-[acyl-carrier protein] -> H2O + Trans-Hexadec-2-enoyl-[acyl-carrier protein] in the cytosol. 3-hydroxyacyl-[acyl-carrier-protein] dehydratase (n-C16:0) (EC 2.3.1.85, 2.3.1.86, 4.2.1.61, 4.2.1.59, 2.3.1.-), encoded by fabA [b0954] or fabZ [b0180].
- H+ + NADPH + Trans-Hexadec-2-enoyl-[acyl-carrier protein] -> NADP+ + Palmitoyl-ACP (n-C16:0ACP) in the cytosol. Enoyl-[acyl-carrier-protein] reductase (NADPH) (n-C16:0) (EC 1.3.1.10), encoded by fabI [b1288].
- H2O + Palmitoyl-ACP (n-C16:0ACP) -> Acyl carrier protein + H+ + Hexadecanoate (n-C16:0) in the cytosol. Fatty-acyl-ACP hydrolase (EC 3.1.2.14), encoded by acpH [b0404].
- Acyl carrier protein + ATP + Tetradecenoate (n-C14:1) -> AMP + Diphosphate + Cis-tetradec-7-enoyl-[acyl-carrier protein] (n-C14:1) in the cytosol. Acyl-[acyl-carrier-protein] synthetase  (n-C14:1) (EC 6.2.1.20), encoded by acpP [b1094] and aas [b2836].
- H+ + Malonyl-[acyl-carrier protein] + Cis-tetradec-7-enoyl-[acyl-carrier protein] (n-C14:1) -> 3-oxo-cis-palm-9-eoyl-[acyl-carrier protein] + Acyl carrier protein + CO2 in the cytosol. 3-oxoacyl-[acyl-carrier-protein] synthase (n-C16:1) (EC 2.3.1.41), encoded by fabB [b2323].
- 3-oxo-cis-palm-9-eoyl-[acyl-carrier protein] + H+ + NADPH -> (R)-3-hydroxy-cis-palm-9-eoyl-[acyl-carrier protein] + NADP+ in the cytosol. 3-oxoacyl-[acyl-carrier-protein] reductase (n-C16:1) (EC 1.1.1.100), encoded by fabG [b1093].
- (R)-3-hydroxy-cis-palm-9-eoyl-[acyl-carrier protein] -> H2O + Trans-3-cis-9-palmitoleoyl-[acyl-carrier protein] in the cytosol. 3-hydroxyacyl-[acyl-carrier-protein] dehydratase (n-C16:1) (EC 4.2.1.61), encoded by fabA [b0954] or fabZ [b0180].
- H+ + NADH + Trans-3-cis-9-palmitoleoyl-[acyl-carrier protein] -> Cis-hexadec-9-enoyl-[acyl-carrier protein] (n-C16:1) + NAD+ in the cytosol. Enoyl-[acyl-carrier-protein] reductase (NADH) (n-C16:1) (EC 1.3.1.9), encoded by fabI [b1288].
- H+ + Cis-hexadec-9-enoyl-[acyl-carrier protein] (n-C16:1) + Malonyl-[acyl-carrier protein] -> 3-oxo-cis-vacc-11-enoyl-[acyl-carrier protein] + Acyl carrier protein + CO2 in the cytosol. 3-oxoacyl-[acyl-carrier-protein] synthase (n-C18:1) (EC 2.3.1.179), encoded by fabF [b1095].
- 3-oxo-cis-vacc-11-enoyl-[acyl-carrier protein] + H+ + NADPH -> (R)-3-hydroxy-cis-vacc-11-enoyl-[acyl-carrier protein] + NADP+ in the cytosol. 3-oxoacyl-[acyl-carrier-protein] reductase (n-C18:1) (EC 1.1.1.100), encoded by fabG [b1093].
- (R)-3-hydroxy-cis-vacc-11-enoyl-[acyl-carrier protein] -> H2O + Trans-3-cis-11-vacceoyl-[acyl-carrier protein] in the cytosol. 3-hydroxyacyl-[acyl-carrier-protein] dehydratase (n-C18:1) (EC 4.2.1.61), encoded by fabA [b0954] or fabZ [b0180].
- H+ + NADH + Trans-3-cis-11-vacceoyl-[acyl-carrier protein] -> NAD+ + Cis-octadec-11-enoyl-[acyl-carrier protein] (n-C18:1) in the cytosol. Enoyl-[acyl-carrier-protein] reductase (NADH) (n-C18:1) (EC 1.3.1.9), encoded by fabI [b1288].
- H+ + NADPH + Trans-3-cis-11-vacceoyl-[acyl-carrier protein] -> NADP+ + Cis-octadec-11-enoyl-[acyl-carrier protein] (n-C18:1) in the cytosol. Enoyl-[acyl-carrier-protein] reductase (NADPH) (n-C18:1) (EC 1.3.1.10), encoded by fabI [b1288].
- Acyl carrier protein + ATP + Hexadecenoate (n-C16:1) -> AMP + Cis-hexadec-9-enoyl-[acyl-carrier protein] (n-C16:1) + Diphosphate in the cytosol. Acyl-[acyl-carrier-protein] synthetase  (n-C16:1), encoded by aas [b2836] and acpP [b1094].
- H2O + Cis-hexadec-9-enoyl-[acyl-carrier protein] (n-C16:1) -> Acyl carrier protein + H+ + Hexadecenoate (n-C16:1) in the cytosol. Fatty-acyl-ACP hydrolase (EC 3.1.2.14), encoded by acpH [b0404].
- Acyl carrier protein + ATP + Octadecenoate (n-C18:1) -> AMP + Cis-octadec-11-enoyl-[acyl-carrier protein] (n-C18:1) + Diphosphate in the cytosol. Acyl-[acyl-carrier-protein] synthetase  (n-C18:1), encoded by acpP [b1094] and aas [b2836].
- Acyl carrier protein + ATP + Decanoate (n-C10:0) -> AMP + Decanoyl-ACP (n-C10:0ACP) + Diphosphate in the cytosol. Acyl-[acyl-carrier-protein] synthetase  (n-C10:0) (EC 6.2.1.20), encoded by acpP [b1094] and aas [b2836].
- Decanoyl-ACP (n-C10:0ACP) + H+ + Malonyl-[acyl-carrier protein] -> 3-Oxododecanoyl-[acyl-carrier protein] + Acyl carrier protein + CO2 in the cytosol. 3-oxoacyl-[acyl-carrier-protein] synthase (n-C12:0) (EC 2.3.1.86), encoded by fabF [b1095] or fabB [b2323].
- 3-Oxododecanoyl-[acyl-carrier protein] + H+ + NADPH <-> (R)-3-Hydroxydodecanoyl-[acyl-carrier protein] + NADP+ in the cytosol. 3-oxoacyl-[acyl-carrier-protein] reductase (n-C12:0) (EC 2.3.1.86, 2.3.1.-, 2.3.1.85, 1.1.1.100), encoded by fabG [b1093].
- (R)-3-Hydroxydodecanoyl-[acyl-carrier protein] -> H2O + Trans-Dodec-2-enoyl-[acyl-carrier protein] in the cytosol. 3-hydroxyacyl-[acyl-carrier-protein] dehydratase (n-C12:0) (EC 2.3.1.85, 4.2.1.58, 4.2.1.60, 2.3.1.86, 4.2.1.61, 4.2.1.59, 2.3.1.-), encoded by fabZ [b0180] or fabA [b0954].
- H+ + NADPH + Trans-Dodec-2-enoyl-[acyl-carrier protein] -> Dodecanoyl-ACP (n-C12:0ACP) + NADP+ in the cytosol. Enoyl-[acyl-carrier-protein] reductase (NADPH) (n-C12:0) (EC 2.3.1.86), encoded by fabI [b1288].
- Dodecanoyl-ACP (n-C12:0ACP) + H+ + Malonyl-[acyl-carrier protein] -> 3-Oxotetradecanoyl-[acyl-carrier protein] + Acyl carrier protein + CO2 in the cytosol. 3-oxoacyl-[acyl-carrier-protein] synthase (n-C14:0) (EC 2.3.1.86), encoded by fabB [b2323] or fabF [b1095].
- 3-Oxotetradecanoyl-[acyl-carrier protein] + H+ + NADPH <-> (R)-3-Hydroxytetradecanoyl-[acyl-carrier protein] + NADP+ in the cytosol. 3-oxoacyl-[acyl-carrier-protein] reductase (n-C14:0) (EC 2.3.1.86, 2.3.1.-, 2.3.1.85, 1.1.1.100), encoded by fabG [b1093].
- (R)-3-Hydroxytetradecanoyl-[acyl-carrier protein] -> H2O + Trans-Tetradec-2-enoyl-[acyl-carrier protein] in the cytosol. 3-hydroxyacyl-[acyl-carrier-protein] dehydratase (n-C14:0) (EC 2.3.1.85, 2.3.1.86, 4.2.1.61, 4.2.1.59, 2.3.1.-), encoded by fabA [b0954] or fabZ [b0180].
- H+ + NADH + Trans-Tetradec-2-enoyl-[acyl-carrier protein] -> Myristoyl-ACP (n-C14:0ACP) + NAD+ in the cytosol. Enoyl-[acyl-carrier-protein] reductase (NADH) (n-C14:0) (EC 2.3.1.-), encoded by fabI [b1288].
- H2O + Myristoyl-ACP (n-C14:0ACP) -> Acyl carrier protein + H+ + Tetradecanoate (n-C14:0) in the cytosol. Fatty-acyl-ACP hydrolase (EC 3.1.2.14), encoded by acpH [b0404].
- Acyl carrier protein + ATP + Octanoate (n-C8:0) -> AMP + Octanoyl-ACP (n-C8:0ACP) + Diphosphate in the cytosol. Acyl-[acyl-carrier-protein] synthetase  (n-C8:0) (EC 6.2.1.), encoded by acpP [b1094] and aas [b2836].
- H+ + Malonyl-[acyl-carrier protein] + Octanoyl-ACP (n-C8:0ACP) -> 3-Oxodecanoyl-[acyl-carrier protein] + Acyl carrier protein + CO2 in the cytosol. 3-oxoacyl-[acyl-carrier-protein] synthase (n-C10:0) (EC 2.3.1.86), encoded by fabB [b2323] or fabF [b1095].
- 3-Oxodecanoyl-[acyl-carrier protein] + H+ + NADPH <-> (R)-3-Hydroxydecanoyl-[acyl-carrier protein] + NADP+ in the cytosol. 3-oxoacyl-[acyl-carrier-protein] reductase (n-C10:0) (EC 2.3.1.86, 2.3.1.-, 2.3.1.85, 1.1.1.100), encoded by fabG [b1093].
- (R)-3-Hydroxydecanoyl-[acyl-carrier protein] -> H2O + Trans-Dec-2-enoyl-[acyl-carrier protein] in the cytosol. 3-hydroxyacyl-[acyl-carrier-protein] dehydratase (n-C10:0) (EC 2.3.1.85, 4.2.1.58, 4.2.1.60, 2.3.1.86, 4.2.1.61, 4.2.1.59, 2.3.1.-), encoded by fabA [b0954] or fabZ [b0180].
- Trans-Dec-2-enoyl-[acyl-carrier protein] <-> Cis-dec-3-enoyl-[acyl-carrier protein] (n-C10:1) in the cytosol. Trans-2-decenoyl-ACP isomerase, encoded by fabA [b0954].
- Cis-dec-3-enoyl-[acyl-carrier protein] (n-C10:1) + H+ + Malonyl-[acyl-carrier protein] -> 3-oxo-cis-dodec-5-enoyl-[acyl-carrier protein] + Acyl carrier protein + CO2 in the cytosol. 3-oxoacyl-[acyl-carrier-protein] synthase (n-C12:1) (EC 2.3.1.41), encoded by fabB [b2323].
- 3-oxo-cis-dodec-5-enoyl-[acyl-carrier protein] + H+ + NADPH -> (R)-3-hydroxy-cis-dodec-5-enoyl-[acyl-carrier protein] + NADP+ in the cytosol. 3-oxoacyl-[acyl-carrier-protein] reductase (n-C12:1) (EC 1.1.1.100), encoded by fabG [b1093].
- (R)-3-hydroxy-cis-dodec-5-enoyl-[acyl-carrier protein] -> H2O + Trans-3-cis-5-dodecenoyl-[acyl-carrier protein] in the cytosol. 3-hydroxyacyl-[acyl-carrier-protein] dehydratase (n-C12:1) (EC 4.2.1.61), encoded by fabA [b0954] or fabZ [b0180].
- H+ + NADPH + Trans-3-cis-5-dodecenoyl-[acyl-carrier protein] -> Cis-dodec-5-enoyl-[acyl-carrier protein] (n-C12:1) + NADP+ in the cytosol. Enoyl-[acyl-carrier-protein] reductase (NADPH) (n-C12:1) (EC 1.3.1.10), encoded by fabI [b1288].
- Cis-dodec-5-enoyl-[acyl-carrier protein] (n-C12:1) + H+ + Malonyl-[acyl-carrier protein] -> 3-oxo-cis-myristol-7-eoyl-[acyl-carrier protein] + Acyl carrier protein + CO2 in the cytosol. 3-oxoacyl-[acyl-carrier-protein] synthase (n-C14:1) (EC 2.3.1.41), encoded by fabB [b2323].
- 3-oxo-cis-myristol-7-eoyl-[acyl-carrier protein] + H+ + NADPH -> (R)-3-hydroxy-cis-myristol-7-eoyl-[acyl-carrier protein] + NADP+ in the cytosol. 3-oxoacyl-[acyl-carrier-protein] reductase (n-C14:1) (EC 1.1.1.100), encoded by fabG [b1093].
- (R)-3-hydroxy-cis-myristol-7-eoyl-[acyl-carrier protein] -> H2O + Trans-3-cis-7-myristoleoyl-[acyl-carrier protein] in the cytosol. 3-hydroxyacyl-[acyl-carrier-protein] dehydratase (n-C14:1) (EC 4.2.1.61), encoded by fabA [b0954] or fabZ [b0180].
- H+ + NADPH + Trans-3-cis-7-myristoleoyl-[acyl-carrier protein] -> NADP+ + Cis-tetradec-7-enoyl-[acyl-carrier protein] (n-C14:1) in the cytosol. Enoyl-[acyl-carrier-protein] reductase (NADPH) (n-C14:1) (EC 1.3.1.10), encoded by fabI [b1288].
- H2O + Cis-tetradec-7-enoyl-[acyl-carrier protein] (n-C14:1) -> Acyl carrier protein + H+ + Tetradecenoate (n-C14:1) in the cytosol. Fatty-acyl-ACP hydrolase (EC 3.1.2.14), encoded by acpH [b0404].
- Acyl carrier protein + ATP + Octadecanoate (n-C18:0) -> AMP + Octadecanoyl-ACP (n-C18:0ACP) + Diphosphate in the cytosol. Acyl-[acyl-carrier-protein] synthetase  (n-C18:0) (EC 6.2.1.20), encoded by acpP [b1094] and aas [b2836].
- Acyl carrier protein + ATP + Dodecanoate (n-C12:0) -> AMP + Dodecanoyl-ACP (n-C12:0ACP) + Diphosphate in the cytosol. Acyl-[acyl-carrier-protein] synthetase  (n-C12:0) (EC 6.2.1.), encoded by acpP [b1094] and aas [b2836].
- Dodecanoyl-ACP (n-C12:0ACP) + H2O -> Acyl carrier protein + Dodecanoate (n-C12:0) + H+ in the cytosol. Fatty-acyl-ACP hydrolase (EC 3.1.2.21), encoded by acpH [b0404].
- H+ + NADH + Trans-3-cis-7-myristoleoyl-[acyl-carrier protein] -> NAD+ + Cis-tetradec-7-enoyl-[acyl-carrier protein] (n-C14:1) in the cytosol. Enoyl-[acyl-carrier-protein] reductase (NADH) (n-C14:1) (EC 1.3.1.9), encoded by fabI [b1288].
- H+ + NADH + Trans-3-cis-5-dodecenoyl-[acyl-carrier protein] -> Cis-dodec-5-enoyl-[acyl-carrier protein] (n-C12:1) + NAD+ in the cytosol. Enoyl-[acyl-carrier-protein] reductase (NADH) (n-C12:1) (EC 1.3.1.9), encoded by fabI [b1288].
- H+ + NADPH + Trans-Dec-2-enoyl-[acyl-carrier protein] -> Decanoyl-ACP (n-C10:0ACP) + NADP+ in the cytosol. Enoyl-[acyl-carrier-protein] reductase (NADPH) (n-C10:0) (EC 2.3.1.86), encoded by fabI [b1288].
- Decanoyl-ACP (n-C10:0ACP) + H2O -> Acyl carrier protein + Decanoate (n-C10:0) + H+ in the cytosol. Fatty-acyl-ACP hydrolase (EC 3.1.2.21), encoded by acpH [b0404].
- H+ + NADH + Trans-Dec-2-enoyl-[acyl-carrier protein] -> Decanoyl-ACP (n-C10:0ACP) + NAD+ in the cytosol. Enoyl-[acyl-carrier-protein] reductase (NADH) (n-C10:0) (EC 2.3.1.-), encoded by fabI [b1288].
- H2O + Octanoyl-ACP (n-C8:0ACP) -> Acyl carrier protein + H+ + Octanoate (n-C8:0) in the cytosol. Fatty-acyl-ACP hydrolase (EC 3.1.2.21), encoded by acpH [b0404].
- H+ + NADPH + Trans-Tetradec-2-enoyl-[acyl-carrier protein] -> Myristoyl-ACP (n-C14:0ACP) + NADP+ in the cytosol. Enoyl-[acyl-carrier-protein] reductase (NADPH) (n-C14:0) (EC 2.3.1.86), encoded by fabI [b1288].
- H+ + NADH + Trans-Dodec-2-enoyl-[acyl-carrier protein] -> Dodecanoyl-ACP (n-C12:0ACP) + NAD+ in the cytosol. Enoyl-[acyl-carrier-protein] reductase (NADH) (n-C12:0) (EC 2.3.1.-), encoded by fabI [b1288].
- H+ + NADPH + Trans-3-cis-9-palmitoleoyl-[acyl-carrier protein] -> Cis-hexadec-9-enoyl-[acyl-carrier protein] (n-C16:1) + NADP+ in the cytosol. Enoyl-[acyl-carrier-protein] reductase (NADPH) (n-C16:1) (EC 1.3.1.10), encoded by fabI [b1288].
- H+ + NADH + Trans-Hexadec-2-enoyl-[acyl-carrier protein] -> NAD+ + Palmitoyl-ACP (n-C16:0ACP) in the cytosol. Enoyl-[acyl-carrier-protein] reductase (NADH) (n-C16:0) (EC 1.3.1.9), encoded by fabI [b1288].
- ATP [cytosol] + CoA [cytosol] + H+ [periplasm] + Octadecanoate (n-C18:0) [periplasm] -> AMP [cytosol] + H+ [cytosol] + Diphosphate [cytosol] + Stearoyl-CoA (n-C18:0CoA) [cytosol]. Fatty-acid-CoA ligase (octadecanoate transport via vectoral Co-A coupling), encoded by fadK [b1701] or fadD [b1805].
- H2O + Stearoyl-CoA (n-C18:0CoA) -> CoA + H+ + Octadecanoate (n-C18:0) in the cytosol. Fatty-acid-CoA thioesterase (octadecanoate) (EC 3.1.2.2), encoded by tesB [b0452].
- H2O + Undecaprenyl diphosphate -> H+ + Phosphate + Undecaprenyl phosphate in the cytosol. Undecaprenyl-diphosphatase, encoded by ybjG [b0841] or pgpB [b1278] or bacA [b3057].
- H2O + Undecaprenyl diphosphate -> H+ + Phosphate + Undecaprenyl phosphate in the periplasm. Undecaprenyl-diphosphatase (periplasm), encoded by pgpB [b1278] or bacA [b3057] or ybjG [b0841].
- ATP [cytosol] + CoA [cytosol] + H+ [periplasm] + Octanoate (n-C8:0) [periplasm] -> AMP [cytosol] + H+ [cytosol] + Octanoyl-CoA (n-C8:0CoA) [cytosol] + Diphosphate [cytosol]. Fatty-acid-CoA ligase (octanoate transport via vectoral Co-A coupling), encoded by fadD [b1805] or fadK [b1701].
- H2O + Octanoyl-CoA (n-C8:0CoA) -> CoA + H+ + Octanoate (n-C8:0) in the cytosol. Fatty-acid-CoA thioesterase (octanoate), encoded by tesB [b0452].
- ATP [cytosol] + CoA [cytosol] + H+ [periplasm] + Hexanoate (n-C6:0) [periplasm] -> AMP [cytosol] + H+ [cytosol] + Hexanoyl-CoA (n-C6:0CoA) [cytosol] + Diphosphate [cytosol]. Fatty-acid-CoA ligase (hexanoate transport via vectoral Co-A coupling), encoded by fadD [b1805] or fadK [b1701].
- H2O + Hexanoyl-CoA (n-C6:0CoA) -> CoA + H+ + Hexanoate (n-C6:0) in the cytosol. Fatty-acid-CoA thioesterase (hexanoate), encoded by tesB [b0452].
- ATP [cytosol] + CoA [cytosol] + Decanoate (n-C10:0) [periplasm] + H+ [periplasm] -> AMP [cytosol] + Decanoyl-CoA (n-C10:0CoA) [cytosol] + H+ [cytosol] + Diphosphate [cytosol]. Fatty-acid-CoA ligase (decanoate transport via vectoral Co-A coupling), encoded by fadD [b1805] or fadK [b1701].
- Decanoyl-CoA (n-C10:0CoA) + H2O -> CoA + Decanoate (n-C10:0) + H+ in the cytosol. Fatty-acid-CoA thioesterase (decanoate) (EC 3.1.2.2), encoded by tesB [b0452].
- ATP [cytosol] + CoA [cytosol] + Dodecanoate (n-C12:0) [periplasm] + H+ [periplasm] -> AMP [cytosol] + Dodecanoyl-CoA (n-C12:0CoA) [cytosol] + H+ [cytosol] + Diphosphate [cytosol]. Fatty-acid-CoA ligase (dodecanoate transport via vectoral Co-A coupling), encoded by fadK [b1701] or fadD [b1805].
- Dodecanoyl-CoA (n-C12:0CoA) + H2O -> CoA + Dodecanoate (n-C12:0) + H+ in the cytosol. Fatty-acid-CoA thioesterase (dodecanoate) (EC 3.1.2.2), encoded by tesB [b0452].
- ATP [cytosol] + CoA [cytosol] + H+ [periplasm] + Tetradecanoate (n-C14:0) [periplasm] -> AMP [cytosol] + H+ [cytosol] + Diphosphate [cytosol] + Tetradecanoyl-CoA (n-C14:0CoA) [cytosol]. Fatty-acid-CoA ligase (tetradecanoate transport via vectoral Co-A coupling), encoded by fadK [b1701] or fadD [b1805].
- H2O + Tetradecanoyl-CoA (n-C14:0CoA) -> CoA + H+ + Tetradecanoate (n-C14:0) in the cytosol. Fatty-acid-CoA thioesterase (tetradecanoate) (EC 3.1.2.2), encoded by tesB [b0452].
- 2 D-Alanine + ATP <-> ADP + D-Alanyl-D-alanine + H+ + Phosphate in the cytosol. D-alanine-D-alanine ligase (reversible) (EC 6.3.2.4), encoded by ddlA [b0381] or ddlB [b0092].
- ATP [cytosol] + CoA [cytosol] + H+ [periplasm] + Octadecenoate (n-C18:1) [periplasm] -> AMP [cytosol] + H+ [cytosol] + Octadecenoyl-CoA (n-C18:1CoA) [cytosol] + Diphosphate [cytosol]. Fatty-acid-CoA ligase (octadecenoate transport via vectoral Co-A coupling), encoded by fadD [b1805] or fadK [b1701].
- H2O + Octadecenoyl-CoA (n-C18:1CoA) -> CoA + H+ + Octadecenoate (n-C18:1) in the cytosol. Fatty-acid-CoA thioesterase (octadecenoate), encoded by tesB [b0452].
- ATP [cytosol] + CoA [cytosol] + H+ [periplasm] + Tetradecenoate (n-C14:1) [periplasm] -> AMP [cytosol] + H+ [cytosol] + Diphosphate [cytosol] + Tetradecenoyl-CoA (n-C14:1CoA) [cytosol]. Fatty-acid-CoA ligase (tetradecenoate transport via vectoral Co-A coupling), encoded by fadK [b1701] or fadD [b1805].
- H2O + Tetradecenoyl-CoA (n-C14:1CoA) -> CoA + H+ + Tetradecenoate (n-C14:1) in the cytosol. Fatty-acid-CoA thioesterase (tetradecenoate), encoded by tesB [b0452].
- ATP [cytosol] + CoA [cytosol] + H+ [periplasm] + Hexadecenoate (n-C16:1) [periplasm] -> AMP [cytosol] + H+ [cytosol] + Hexadecenoyl-CoA (n-C16:1CoA) [cytosol] + Diphosphate [cytosol]. Fatty-acid-CoA ligase (hexadecenoate transport via vectoral Co-A coupling), encoded by fadD [b1805] or fadK [b1701].
- H2O + Hexadecenoyl-CoA (n-C16:1CoA) -> CoA + H+ + Hexadecenoate (n-C16:1) in the cytosol. Fatty-acid-CoA thioesterase (hexadecenoate), encoded by tesB [b0452].
- Acetoacetyl-ACP + H+ + NADPH <-> (3R)-3-Hydroxyacyl-[acyl-carrier protein] + NADP+ in the cytosol. 3-oxoacyl-[acyl-carrier-protein] reductase (n-C4:0) (EC 1.1.1.100), encoded by fabG [b1093].
- (3R)-3-Hydroxyacyl-[acyl-carrier protein] -> But-2-enoyl-[acyl-carrier protein] + H2O in the cytosol. 3-hydroxyacyl-[acyl-carrier-protein] dehydratase (n-C4:0) (EC 4.2.1.58), encoded by fabA [b0954] or fabZ [b0180].
- But-2-enoyl-[acyl-carrier protein] + H+ + NADPH -> Butyryl-ACP (n-C4:0ACP) + NADP+ in the cytosol. Enoyl-[acyl-carrier-protein] reductase (NADPH) (n-C4:0) (EC 2.3.1.86), encoded by fabI [b1288].
- Butyryl-ACP (n-C4:0ACP) + H+ + Malonyl-[acyl-carrier protein] -> 3-Oxohexanoyl-[acyl-carrier protein] + Acyl carrier protein + CO2 in the cytosol. 3-oxoacyl-[acyl-carrier-protein] synthase (n-C6:0) (EC 2.3.1.86), encoded by fabF [b1095] or fabB [b2323].
- 3-Oxohexanoyl-[acyl-carrier protein] + H+ + NADPH <-> (R)-3-Hydroxyhexanoyl-[acyl-carrier protein] + NADP+ in the cytosol. 3-oxoacyl-[acyl-carrier-protein] reductase (n-C6:0) (EC 2.3.1.86, 2.3.1.-, 2.3.1.85, 1.1.1.100), encoded by fabG [b1093].
- (R)-3-Hydroxyhexanoyl-[acyl-carrier protein] -> H2O + Trans-Hex-2-enoyl-[acyl-carrier protein] in the cytosol. 3-hydroxyacyl-[acyl-carrier-protein] dehydratase (n-C6:0) (EC 2.3.1.85, 4.2.1.58, 2.3.1.86, 4.2.1.59, 2.3.1.-), encoded by fabA [b0954] or fabZ [b0180].
- H+ + NADPH + Trans-Hex-2-enoyl-[acyl-carrier protein] -> Hexanoyl-ACP (n-C6:0ACP) + NADP+ in the cytosol. Enoyl-[acyl-carrier-protein] reductase (NADPH) (n-C6:0) (EC 2.3.1.86), encoded by fabI [b1288].
- H+ + Hexanoyl-ACP (n-C6:0ACP) + Malonyl-[acyl-carrier protein] -> 3-Oxooctanoyl-[acyl-carrier protein] + Acyl carrier protein + CO2 in the cytosol. 3-oxoacyl-[acyl-carrier-protein] synthase (n-C8:0) (EC 2.3.1.86), encoded by fabB [b2323] or fabF [b1095].
- 3-Oxooctanoyl-[acyl-carrier protein] + H+ + NADPH <-> (R)-3-Hydroxyoctanoyl-[acyl-carrier protein] + NADP+ in the cytosol. 3-oxoacyl-[acyl-carrier-protein] reductase (n-C8:0) (EC 2.3.1.86, 2.3.1.-, 2.3.1.85, 1.1.1.100), encoded by fabG [b1093].
- (R)-3-Hydroxyoctanoyl-[acyl-carrier protein] -> H2O + Trans-Oct-2-enoyl-[acyl-carrier protein] in the cytosol. 3-hydroxyacyl-[acyl-carrier-protein] dehydratase (n-C8:0) (EC 2.3.1.85, 4.2.1.58, 2.3.1.86, 4.2.1.61, 4.2.1.59, 2.3.1.-), encoded by fabA [b0954] or fabZ [b0180].
- H+ + NADPH + Trans-Oct-2-enoyl-[acyl-carrier protein] -> NADP+ + Octanoyl-ACP (n-C8:0ACP) in the cytosol. Enoyl-[acyl-carrier-protein] reductase (NADPH) (n-C8:0) (EC 2.3.1.86), encoded by fabI [b1288].
- H+ + NADH + Trans-Oct-2-enoyl-[acyl-carrier protein] -> NAD+ + Octanoyl-ACP (n-C8:0ACP) in the cytosol. Enoyl-[acyl-carrier-protein] reductase (NADH) (n-C8:0) (EC 2.3.1.-), encoded by fabI [b1288].
- H+ + NADH + Trans-Hex-2-enoyl-[acyl-carrier protein] -> Hexanoyl-ACP (n-C6:0ACP) + NAD+ in the cytosol. Enoyl-[acyl-carrier-protein] reductase (NADH) (n-C6:0) (EC 2.3.1.-), encoded by fabI [b1288].
- But-2-enoyl-[acyl-carrier protein] + H+ + NADH -> Butyryl-ACP (n-C4:0ACP) + NAD+ in the cytosol. Enoyl-[acyl-carrier-protein] reductase (NADH) (n-C4:0) (EC 2.3.1.-), encoded by fabI [b1288].
- 4-Deoxy-L-threo-5-hexosulose uronate -> 2,5-Diketo-3-deoxy-D-gluconate in the cytosol. 5-keto-4-deoxyuronate isomerase, encoded by kduI [b2843].
- H2O + Isoprimeverose -> D-Glucose + D-Xylose in the cytosol. ?-D-xyloside xylohydrolase, encoded by yicI [b3656].
- GDP-4-oxo-L-fucose + H+ + NADPH -> GDP-L-fucose + NADP+ in the cytosol. GDP-4-oxo-L-fucose reductase (EC 1.1.1.271), encoded by fcl [b2052].
- GDP-D-mannose -> GDP-4-dehydro-6-deoxy-D-mannose + H2O in the cytosol. GDP-D-mannose dehydratase (EC 4.2.1.47), encoded by gmd [b2053].
- GDP-4-dehydro-6-deoxy-D-mannose -> GDP-4-oxo-L-fucose in the cytosol. GDP-4-dehydro-6-deoxy-D-mannose epimerase (EC 5), encoded by fcl [b2052].
- GDP + H+ + D-Mannose 1-phosphate -> GDP-D-mannose + Phosphate in the cytosol. Mannose-1-phosphate guanylyltransferase (GDP) (EC 2.7.7.22), encoded by cpsB [b2049].
- GDP-D-mannose + H2O -> GDP + H+ + D-Mannose in the cytosol. GDP-mannose mannosyl hydrolase, encoded by gmm [b2051].
- GDP-D-mannose + H2O -> GMP + 2 H+ + D-Mannose 1-phosphate in the cytosol. GDP-mannose phyrophosphatase (EC 3.6.1.-, 3.6.1.21), encoded by nudK [b2467].